Cardiolipin Biosynthesis CL(18:1(9Z)/18:0/20:2(11Z,14Z)/22:5(7Z,10Z,13Z,16Z,19Z)) (SMP0214501)

Organism: Homo sapiens
Category: Metabolite Pathway / Metabolic

Summary
Cardiolipin (CL) is an important component of the inner mitochondrial membrane where it constitutes about 20% of the total lipid composition. It is essential for the optimal function of numerous enzymes that are involved in mitochondrial energy metabolism (Wikipedia). Cardiolipin biosynthesis occurs mainly in the mitochondria, but there also exists an alternative synthesis route for CDP-diacylglycerol that takes place in the endoplasmic reticulum. This second route may supplement this pathway. All membrane-localized enzymes are coloured dark green in the image. First, dihydroxyacetone phosphate (or glycerone phosphate) from glycolysis is used by the cytosolic enzyme glycerol-3-phosphate dehydrogenase [NAD(+)] to synthesize sn-glycerol 3-phosphate. Second, the mitochondrial outer membrane enzyme glycerol-3-phosphate acyltransferase esterifies an acyl-group to the sn-1 position of sn-glycerol 3-phosphate to form 1-acyl-sn-glycerol 3-phosphate (lysophosphatidic acid or LPA). Third, the enzyme 1-acyl-sn-glycerol-3-phosphate acyltransferase converts LPA into phosphatidic acid (PA or 1,2-diacyl-sn-glycerol 3-phosphate) by esterifying an acyl-group to the sn-2 position of the glycerol backbone. PA is then transferred to the inner mitochondrial membrane to continue cardiolipin synthesis. Fourth, magnesium-dependent phosphatidate cytidylyltransferase catalyzes the conversion of PA into CDP-diacylglycerol. Fifth, CDP-diacylglycerol--glycerol-3-phosphate 3-phosphatidyltransferase synthesizes phosphatidylglycerophosphate (PGP). Sixth, phosphatidylglycerophosphatase and protein-tyrosine phosphatase dephosphorylates PGP to form phosphatidylglycerol (PG). Last, cardiolipin synthase catalyzes the synthesis of cardiolipin by transferring a phosphatidyl group from a second CDP-diacylglycerol to PG. It requires a divalent metal cation cofactor.

Proteins
Glycerol-3-phosphate dehydrogenase [NAD(+)], cytoplasmic (GPD1, P21695); 1-Acyl-sn-glycerol-3-phosphate acyltransferase epsilon (AGPAT5, Q9NUQ2); Phosphatidate cytidylyltransferase 2 (CDS2, O95674); CDP-diacylglycerol--glycerol-3-phosphate 3-phosphatidyltransferase, mitochondrial (PGS1, Q32NB8); Phosphatidylglycerophosphatase and protein-tyrosine phosphatase 1 (PTPMT1, Q8WUK0); Cardiolipin synthase (CRLS1, Q9UJA2); Glycerol-3-phosphate acyltransferase

Genes in the diagram
GPAM

Metabolites
CDP-DG(18:1(9Z)/18:0); Coenzyme A; Cytidine monophosphate; Cytidine triphosphate; Dihydroxyacetone phosphate; Glycerol 3-phosphate; Hydrogen Ion; LysoPA(18:1(9Z)/0:0); NAD; NADH; Oleoyl-CoA; PA(18:1(9Z)/18:0); PG(16:0/16:0); PGP(18:1(9Z)/18:0); Phosphate; Pyrophosphate; Stearoyl-CoA; Water

Reactions among these elements
1. Dihydroxyacetone phosphate + NADH => Glycerol 3-phosphate + NAD; catalysed by Glycerol-3-phosphate dehydrogenase [NAD(+)], cytoplasmic (GPD1)
2. Oleoyl-CoA + Glycerol 3-phosphate => Coenzyme A + LysoPA(18:1(9Z)/0:0); catalysed by Glycerol-3-phosphate acyltransferase (GPAM), glycerol-3-phosphate acyltransferase
3. LysoPA(18:1(9Z)/0:0) + Stearoyl-CoA => PA(18:1(9Z)/18:0) + Coenzyme A; catalysed by 1-Acyl-sn-glycerol-3-phosphate acyltransferase epsilon (AGPAT5)
4. Cytidine triphosphate + PA(18:1(9Z)/18:0) => Pyrophosphate + CDP-DG(18:1(9Z)/18:0); catalysed by Phosphatidate cytidylyltransferase 2 (CDS2)
5. CDP-DG(18:1(9Z)/18:0) + Glycerol 3-phosphate => PGP(18:1(9Z)/18:0) + Cytidine monophosphate; catalysed by CDP-diacylglycerol--glycerol-3-phosphate 3-phosphatidyltransferase, mitochondrial (PGS1)

References
PMID 16678169, PMID 21173190, PMID 22409430, PMID 18238778, PMID 16460752, PMID 24549054, PMID 7772607, PMID 14702039, PMID 17974005